One subsystem of EMBL GEMs Chryseobacterium solincola DSM 22468, a genome-scale metabolic model of Chryseobacterium solincola DSM 22468: 4 reactions and 3 genes.
The model file names no subsystems; reactions are grouped by the subsystem or pathway that their identifiers have in BiGG, VMH, KEGG or MetaCyc, so a group may be only a fragment of its pathway.

1. Dihydrodipicolinate reductase (NADH) reversible, EC 1.3.1.26
   2,3-Dihydrodipicolinate + H+ + NADH <=> NAD+ + 2,3,4,5-Tetrahydrodipicolinate  (cytosol)
   Genes: WP_039343956.1

2. L-2,3,4,5-tetrahydrodipicolinate N2-acetyltransferase, EC 2.3.1.89
   Acetyl-CoA + H2O + 2,3,4,5-Tetrahydrodipicolinate => CoA + N-Acetyl-L-2-amino-6-oxopimelate  (cytosol)
   Genes: WP_039343210.1

3. E N-acetyl-L,L-diaminopimelate aminotransferase, EC 2.6.1.-
   L-Glutamate + N-Acetyl-L-2-amino-6-oxopimelate <=> 2-Oxoglutarate + N6-Acetyl-LL-2,6-diaminoheptanedioate  (cytosol)
   Genes: WP_039345500.1

4. N-acetyl-L,L-diaminopimelate deacetylase, EC 3.5.1.47
   H2O + N6-Acetyl-LL-2,6-diaminoheptanedioate <=> LL-2,6-Diaminoheptanedioate + Acetate  (cytosol)

Genes: WP_039345500.1, WP_039343956.1, WP_039343210.1

Subsystem: Lysine biosynthesis